mko_drift_model_from_modelseed (xinlia/BuildGEM): molybdenum cofactor biosynthesis
Organism: Methylomonas koyamae
6 reactions and 5 genes.
The model file names no subsystems; reactions are grouped by the subsystem or pathway that their identifiers have in BiGG, VMH, KEGG or MetaCyc, so a group may be only a fragment of its pathway.

- PPi + Carboxyadenylated-MPT-synthases => ATP + MPT-Synthases [c0] in the cytosol. adenylyltransferase and sulfurtransferase MOCS3 (EC 2.7.7.80), encoded by WP_082409720.1.
- Molybdopterin + 2 MPT-Synthases [c0] => H2O + 8-amino-2,12,12-trihydroxy-4,4a,5a,6,9,10,11,11a,12,12a-decahydro-[1,3,2]dioxaphosphinino[4',5':5,6]pyrano[3,2-g]pteridine 2-oxide + 2 Thiocarboxylated-MPT-synthases in the cytosol. thiocarboxylated molybdopterin synthase:cyclic pyranopterin monophosphate sulfurtransferase (EC 2.8.1.12), encoded by WP_054762360.1.
- H2O + 8-amino-2,12,12-trihydroxy-4,4a,5a,6,9,10,11,11a,12,12a-decahydro-[1,3,2]dioxaphosphinino[4',5':5,6]pyrano[3,2-g]pteridine 2-oxide + 2 Thiocarboxylated-MPT-synthases <=> 4 H+ + Molybdopterin + 2 C-terminal Gly-Gly residue in the cytosol. rxn41896_c0 (EC 2.8.1.12), encoded by WP_054762360.1.
- H2O + (8S)-3',8-cyclo-7,8-dihydroguanosine 5'-triphosphate <=> PPi + 8-amino-2,12,12-trihydroxy-4,4a,5a,6,9,10,11,11a,12,12a-decahydro-[1,3,2]dioxaphosphinino[4',5':5,6]pyrano[3,2-g]pteridine 2-oxide in the cytosol. rxn45996_c0 (EC 4.6.1.17), encoded by WP_054762339.1.
- S-Adenosyl-L-methionine + GTP + A(H2) <=> L-Methionine + H+ + 5'-Deoxyadenosine + an oxidized electron carrier + (8S)-3',8-cyclo-7,8-dihydroguanosine 5'-triphosphate in the cytosol. rxn45425_c0 (EC 4.1.99.22), encoded by WP_054763705.1.
- H+ + Molybdate + 5'-O-{[({[(5aR,8R,9aR)-2-amino-4-oxo-6-sulfanyl-7-sulfido-3,5,5a,8,9a,10-hexahydro-4H-pyrano[3,2-g]pteridin-8-yl]methoxy}phosphinato)oxy]phosphinato}adenosine => H2O + AMP + Mo-molybdopterin in the cytosol. adenylyl-molybdopterin:molybdate molybdate transferase (AMP-forming) (EC 2.10.1.1), encoded by WP_221052994.1.